# Nucleotide metabolism - Vibrio pomeroyi YSX02
KEGG pathway vpx01232
Organism: Vibrio pomeroyi YSX02
Derived from the reference map by orthology, which does not show that the pathway is active here.
Only part of this genome's gene assignments is listed here.
Class: Pathway map

## Guanine ribonucleotide degradation, GMP => Urate (module M00959, partly present)
1. GMP => Guanosine. GMP + H2O <=> Guanosine + Orthophosphate (R01227, EC 3.1.3.5). Catalysed by 5'/3'-nucleotidase: surE (L0992_13500).
2. Guanosine <=> Guanine. Guanosine + Orthophosphate <=> Guanine + alpha-D-Ribose 1-phosphate (R02147, EC 2.4.2.1). Catalysed by purine-nucleoside phosphorylase: deoD (L0992_12865), deoD (L0992_19730).
3. Guanine => Xanthine. Reaction R01676.
4. Xanthine => Urate. Reaction R02103 or R02107.

## Further reactions
  dTMP => dTDP. ATP + dTMP <=> ADP + dTDP (R02094, EC 2.7.4.9). Catalysed by dTMP kinase: tmk (L0992_10820).
  IMP => Inosine. IMP + H2O <=> Inosine + Orthophosphate (R01126, EC 3.1.3.5). Catalysed by 5'/3'-nucleotidase: surE.
  AMP => Adenosine. AMP + H2O <=> Adenosine + Orthophosphate (R00183, EC 3.1.3.5). Catalysed by 5'/3'-nucleotidase: surE.
  Inosine <=> Hypoxanthine. Inosine + Orthophosphate <=> Hypoxanthine + alpha-D-Ribose 1-phosphate (R01863, EC 2.4.2.1). Catalysed by purine-nucleoside phosphorylase: deoD.
  Xanthosine 5'-phosphate => GMP. ATP + Xanthosine 5'-phosphate + Ammonia <=> AMP + Diphosphate + GMP (R01230, EC 6.3.5.2). Catalysed by GMP synthase (glutamine-hydrolysing): guaA (L0992_03180).
  Xanthosine 5'-phosphate => GMP. ATP + Xanthosine 5'-phosphate + L-Glutamine + H2O <=> AMP + Diphosphate + GMP + L-Glutamate (R01231, EC 6.3.5.2). Catalysed by GMP synthase (glutamine-hydrolysing): guaA.
  UTP => CTP. ATP + UTP + Ammonia <=> ADP + Orthophosphate + CTP (R00571, EC 6.3.4.2). Catalysed by CTP synthase: L0992_13530.
  UTP => CTP. ATP + UTP + L-Glutamine + H2O <=> ADP + Orthophosphate + CTP + L-Glutamate (R00573, EC 6.3.4.2). Catalysed by CTP synthase: L0992_13530.
  Adenine <=> AMP. AMP + Diphosphate <=> Adenine + 5-Phospho-alpha-D-ribose 1-diphosphate (R00190, EC 2.4.2.7). Catalysed by adenine phosphoribosyltransferase: apt (L0992_11350).
  Hypoxanthine => IMP. IMP + Diphosphate <=> Hypoxanthine + 5-Phospho-alpha-D-ribose 1-diphosphate (R01132, EC 2.4.2.8). Catalysed by hypoxanthine phosphoribosyltransferase: hpt (L0992_13250).
  dGMP => Deoxyguanosine. dGMP + H2O <=> Deoxyguanosine + Orthophosphate (R01968, EC 3.1.3.5, 3.1.3.89). Catalysed by 5'/3'-nucleotidase: surE; 5'-deoxynucleotidase: yfbR (L0992_04640).
  Deoxyguanosine <=> Guanine. Deoxyguanosine + Orthophosphate <=> Guanine + 2-Deoxy-D-ribose 1-phosphate (R01969, EC 2.4.2.1). Catalysed by purine-nucleoside phosphorylase: deoD.
  Guanine => GMP. GMP + Diphosphate <=> Guanine + 5-Phospho-alpha-D-ribose 1-diphosphate (R01229, EC 2.4.2.8). Catalysed by hypoxanthine phosphoribosyltransferase: hpt.
  UMP => Uridine. UMP + H2O <=> Uridine + Orthophosphate (R00963, EC 3.1.3.5). Catalysed by 5'/3'-nucleotidase: surE.
  Uridine => UMP. ATP + Uridine <=> ADP + UMP (R00964, EC 2.7.1.48). Catalysed by uridine kinase: udk (L0992_10910).
  Uridine => UMP. GTP + Uridine <=> GDP + UMP (R00968, EC 2.7.1.48). Catalysed by uridine kinase: udk.
  CMP => Cytidine. CMP + H2O <=> Cytidine + Orthophosphate (R00511, EC 3.1.3.5). Catalysed by 5'/3'-nucleotidase: surE.
  Cytidine => CMP. ATP + Cytidine <=> ADP + CMP (R00513, EC 2.7.1.48). Catalysed by uridine kinase: udk.
  Cytidine => CMP. GTP + Cytidine <=> GDP + CMP (R00517, EC 2.7.1.48). Catalysed by uridine kinase: udk.
  dUMP => dUDP. ATP + dUMP <=> ADP + dUDP (R02098, EC 2.7.4.9). Catalysed by dTMP kinase: tmk.
  dUMP => Deoxyuridine. dUMP + H2O <=> Deoxyuridine + Orthophosphate (R02102, EC 3.1.3.5, 3.1.3.89). Catalysed by 5'/3'-nucleotidase: surE; 5'-deoxynucleotidase: yfbR.
  dCMP => Deoxycytidine. dCMP + H2O <=> Deoxycytidine + Orthophosphate (R01664, EC 3.1.3.5, 3.1.3.89). Catalysed by 5'/3'-nucleotidase: surE; 5'-deoxynucleotidase: yfbR.
  dTMP => Thymidine. dTMP + H2O <=> Thymidine + Orthophosphate (R01569, EC 3.1.3.5, 3.1.3.89). Catalysed by 5'/3'-nucleotidase: surE; 5'-deoxynucleotidase: yfbR.
  Thymidine <=> Thymine. Thymidine + Orthophosphate <=> Thymine + 2-Deoxy-D-ribose 1-phosphate (R01570, EC 2.4.2.4). Catalysed by thymidine phosphorylase: deoA (L0992_12875).
  dTTP => dTMP. dTTP + H2O <=> dTMP + Diphosphate (R11323, EC 3.6.1.9). Catalysed by nucleoside triphosphate diphosphatase: mazG (L0992_13535).
  Adenosine <=> Adenine. Adenosine + Orthophosphate <=> Adenine + alpha-D-Ribose 1-phosphate (R01561, EC 2.4.2.1). Catalysed by purine-nucleoside phosphorylase: deoD.
  Xanthine => Xanthosine 5'-phosphate. Xanthosine 5'-phosphate + Diphosphate <=> Xanthine + 5-Phospho-alpha-D-ribose 1-diphosphate (R02142, EC 2.4.2.8). Catalysed by hypoxanthine phosphoribosyltransferase: hpt.
  Xanthosine 5'-phosphate => Xanthosine. Xanthosine 5'-phosphate + H2O <=> Xanthosine + Orthophosphate (R02719, EC 3.1.3.5). Catalysed by 5'/3'-nucleotidase: surE.
  Xanthosine <=> Xanthine. Xanthosine + Orthophosphate <=> Xanthine + alpha-D-Ribose 1-phosphate (R02297, EC 2.4.2.1). Catalysed by purine-nucleoside phosphorylase: deoD.
  ATP => AMP. ATP + H2O <=> AMP + Diphosphate (R00087, EC 3.6.1.9). Catalysed by nucleoside triphosphate diphosphatase: mazG.
  ATP => dATP. ATP + Formate <=> dATP + CO2 + H2O (R11634, EC 1.1.98.6). Catalysed by ribonucleoside-triphosphate reductase (formate): nrdD (L0992_17185).
  GTP => GMP. GTP + H2O <=> GMP + Diphosphate (R00426, EC 3.6.1.9). Catalysed by nucleoside triphosphate diphosphatase: mazG.
  GTP => dGTP. GTP + Formate <=> dGTP + CO2 + H2O (R11633, EC 1.1.98.6). Catalysed by ribonucleoside-triphosphate reductase (formate): nrdD.
  UTP => UMP. UTP + H2O <=> UMP + Diphosphate (R00662, EC 3.6.1.9). Catalysed by nucleoside triphosphate diphosphatase: mazG.
  UTP => dUTP. UTP + Formate <=> dUTP + CO2 + H2O (R11635, EC 1.1.98.6). Catalysed by ribonucleoside-triphosphate reductase (formate): nrdD.
  CTP => CMP. CTP + H2O <=> CMP + Diphosphate (R00515, EC 3.6.1.9). Catalysed by nucleoside triphosphate diphosphatase: mazG.
  CTP => dCTP. CTP + Formate <=> dCTP + CO2 + H2O (R11636, EC 1.1.98.6). Catalysed by ribonucleoside-triphosphate reductase (formate): nrdD.
  2'-Deoxyinosine 5'-phosphate => Deoxyinosine. 2'-Deoxyinosine 5'-phosphate + H2O <=> Deoxyinosine + Orthophosphate (R12958, EC 3.1.3.5, 3.1.3.89). Catalysed by 5'/3'-nucleotidase: surE; 5'-deoxynucleotidase: yfbR.
  Deoxyinosine <=> Hypoxanthine. Deoxyinosine + Orthophosphate <=> Hypoxanthine + 2-Deoxy-D-ribose 1-phosphate (R02748, EC 2.4.2.1). Catalysed by purine-nucleoside phosphorylase: deoD.
  dAMP => Deoxyadenosine. dAMP + H2O <=> Deoxyadenosine + Orthophosphate (R02088, EC 3.1.3.5, 3.1.3.89). Catalysed by 5'/3'-nucleotidase: surE; 5'-deoxynucleotidase: yfbR.
  Deoxyadenosine <=> Adenine. Deoxyadenosine + Orthophosphate <=> Adenine + 2-Deoxy-D-ribose 1-phosphate (R02557, EC 2.4.2.1). Catalysed by purine-nucleoside phosphorylase: deoD.
